Folate biosynthesis - Staphylococcus aureus subsp. aureus TW20 (MRSA)
KEGG pathway suw00790
Organism: Staphylococcus aureus subsp. aureus TW20 (MRSA) (Prokaryotes > Bacteria > Bacilli > Staphylococcus)
Projected from a reference pathway through KEGG orthologs, so not all of it need apply to this organism.
Class: Metabolism > Metabolism of cofactors and vitamins

[Tetrahydrofolate biosynthesis, GTP => THF (module M00126, complete in this genome)]
1. GTP => Formamidopyrimidine nucleoside triphosphate. GTP + H2O <=> Formamidopyrimidine nucleoside triphosphate (R00428, EC 3.5.4.16). Catalysed by GTP cyclohydrolase IB: SATW20_06360.
2. Formamidopyrimidine nucleoside triphosphate => 2,5-Diaminopyrimidine nucleoside triphosphate. Formamidopyrimidine nucleoside triphosphate + H2O <=> 2,5-Diaminopyrimidine nucleoside triphosphate + Formate (R05046, EC 3.5.4.16). Catalysed by GTP cyclohydrolase IB: SATW20_06360.
3. 2,5-Diaminopyrimidine nucleoside triphosphate <=> 2,5-Diamino-6-(5'-triphosphoryl-3',4'-trihydroxy-2'-oxopentyl)-amino-4-oxopyrimidine (R05048, EC 3.5.4.16). Catalysed by GTP cyclohydrolase IB: SATW20_06360.
4. 2,5-Diamino-6-(5'-triphosphoryl-3',4'-trihydroxy-2'-oxopentyl)-amino-4-oxopyrimidine => 7,8-Dihydroneopterin 3'-triphosphate. 7,8-Dihydroneopterin 3'-triphosphate + H2O <=> 2,5-Diamino-6-(5'-triphosphoryl-3',4'-trihydroxy-2'-oxopentyl)-amino-4-oxopyrimidine (R04639, EC 3.5.4.16). Catalysed by GTP cyclohydrolase IB: SATW20_06360.
5. 7,8-Dihydroneopterin 3'-triphosphate => Dihydroneopterin phosphate. Reaction R04638. No gene is listed for this step.
6. Dihydroneopterin phosphate => 7,8-Dihydroneopterin. Reaction R04621. No gene is listed for this step.
  Alternative to steps 5-6: 7,8-Dihydroneopterin 3'-triphosphate => 7,8-Dihydroneopterin. 7,8-Dihydroneopterin 3'-triphosphate + 3 H2O <=> 7,8-Dihydroneopterin + 3 Orthophosphate (R04620, EC 3.1.3.1). Catalysed by alkaline phosphatase: phoB (SATW20_27650).
7. 7,8-Dihydroneopterin => 6-(Hydroxymethyl)-7,8-dihydropterin. 7,8-Dihydroneopterin <=> Glycolaldehyde + 6-(Hydroxymethyl)-7,8-dihydropterin (R03504, EC 4.1.2.25). Catalysed by 7,8-dihydroneopterin aldolase/epimerase/oxygenase: folB (SATW20_05830).
8. 6-(Hydroxymethyl)-7,8-dihydropterin => 6-Hydroxymethyl-7,8-dihydropterin diphosphate. ATP + 6-(Hydroxymethyl)-7,8-dihydropterin <=> AMP + 6-Hydroxymethyl-7,8-dihydropterin diphosphate (R03503, EC 2.7.6.3). Catalysed by 2-amino-4-hydroxy-6-hydroxymethyldihydropteridine diphosphokinase: folK (SATW20_05840).
9. From the product of step 7: 6-(Hydroxymethyl)-7,8-dihydropterin => Dihydropteroate. 6-(Hydroxymethyl)-7,8-dihydropterin + 4-Aminobenzoate <=> Dihydropteroate + H2O (R03066, EC 2.5.1.15). Catalysed by dihydropteroate synthase: folP (SATW20_05820).
10. From the product of step 8: 6-Hydroxymethyl-7,8-dihydropterin diphosphate => Dihydropteroate. 6-Hydroxymethyl-7,8-dihydropterin diphosphate + 4-Aminobenzoate <=> Diphosphate + Dihydropteroate (R03067, EC 2.5.1.15). Catalysed by dihydropteroate synthase: folP.
11. Dihydropteroate => Dihydrofolate. ATP + Dihydropteroate + L-Glutamate <=> ADP + Orthophosphate + Dihydrofolate (R02237, EC 6.3.2.12, 6.3.2.17). Catalysed by dihydrofolate synthase / folylpolyglutamate synthase: folC (SATW20_16540).
12. Dihydrofolate <=> Tetrahydrofolate. Tetrahydrofolate + NAD+ <=> Dihydrofolate + NADH + H+ (R00936, EC 1.5.1.3). Catalysed by dihydrofolate reductase: dfrB (SATW20_14270); dihydrofolate reductase (trimethoprim resistance protein): dfrG (SATW20_04710). Alternatively: Tetrahydrofolate + NADP+ <=> Dihydrofolate + NADPH + H+ (R00939, EC 1.5.1.3). Catalysed by dihydrofolate reductase: dfrB; dihydrofolate reductase (trimethoprim resistance protein): dfrG.

[PreQ1 biosynthesis, GTP => 7-Aminomethyl-7-deazaguanine (module M00988, complete in this genome)]
1. GTP => Formamidopyrimidine nucleoside triphosphate. Reaction R00428 (SATW20_06360), as in step 1 of module M00126.
2. Formamidopyrimidine nucleoside triphosphate => 2,5-Diaminopyrimidine nucleoside triphosphate. Reaction R05046 (SATW20_06360), as in step 2 of module M00126.
3. 2,5-Diaminopyrimidine nucleoside triphosphate => 2,5-Diamino-6-(5'-triphosphoryl-3',4'-trihydroxy-2'-oxopentyl)-amino-4-oxopyrimidine. Reaction R05048 (SATW20_06360), as in step 3 of module M00126.
4. 2,5-Diamino-6-(5'-triphosphoryl-3',4'-trihydroxy-2'-oxopentyl)-amino-4-oxopyrimidine => 7,8-Dihydroneopterin 3'-triphosphate. Reaction R04639 (SATW20_06360), as in step 4 of module M00126.
5. 7,8-Dihydroneopterin 3'-triphosphate => 6-Carboxy-5,6,7,8-tetrahydropterin. 7,8-Dihydroneopterin 3'-triphosphate + H2O <=> 6-Carboxy-5,6,7,8-tetrahydropterin + Acetaldehyde + Triphosphate (R09959, EC 4.1.2.50). Catalysed by 6-pyruvoyltetrahydropterin/6-carboxytetrahydropterin synthase: SATW20_07860.
6. 6-Carboxy-5,6,7,8-tetrahydropterin => 7-Carboxy-7-carbaguanine. 6-Carboxy-5,6,7,8-tetrahydropterin <=> 7-Carboxy-7-carbaguanine + Ammonia (R10002, EC 4.3.99.3). Catalysed by 7-carboxy-7-deazaguanine synthase: SATW20_07850.
7. 7-Carboxy-7-carbaguanine => 7-Cyano-7-carbaguanine. 2 ATP + Ammonia + 7-Carboxy-7-carbaguanine <=> 2 AMP + 2 Diphosphate + 7-Cyano-7-carbaguanine (R09978, EC 6.3.4.20). Catalysed by 7-cyano-7-deazaguanine synthase: queC (SATW20_07870).
8. 7-Cyano-7-carbaguanine => 7-Aminomethyl-7-carbaguanine. 7-Aminomethyl-7-carbaguanine + 2 NADP+ <=> 7-Cyano-7-carbaguanine + 2 NADPH + 2 H+ (R07605, EC 1.7.1.13). Catalysed by 7-cyano-7-deazaguanine reductase: queF (SATW20_08030).

[Molybdenum cofactor biosynthesis, GTP => molybdenum cofactor (module M00880, complete in this genome)]
1. GTP => (8S)-3',8-Cyclo-7,8-dihydroguanosine 5'-triphosphate. GTP + S-Adenosyl-L-methionine + Reduced acceptor <=> (8S)-3',8-Cyclo-7,8-dihydroguanosine 5'-triphosphate + 5'-Deoxyadenosine + L-Methionine + Acceptor (R09394, EC 4.1.99.22). Catalysed by GTP 3',8-cyclase: moaA (SATW20_24000).
2. (8S)-3',8-Cyclo-7,8-dihydroguanosine 5'-triphosphate => Precursor Z. (8S)-3',8-Cyclo-7,8-dihydroguanosine 5'-triphosphate + H2O <=> Precursor Z + Diphosphate (R11372, EC 4.6.1.17). Catalysed by cyclic pyranopterin monophosphate synthase: moaC (SATW20_24060).
3. Precursor Z => Molybdopterin. Precursor Z + 2 Thiocarboxy-[sulfur-carrier protein] <=> Molybdopterin + 2 Sulfur-carrier protein (R09395, EC 2.8.1.12). Catalysed by molybdopterin synthase catalytic subunit: moaE (SATW20_24030).
4. Molybdopterin => Adenylated molybdopterin. ATP + Molybdopterin <=> Diphosphate + Adenylated molybdopterin (R09726, EC 2.7.7.75). Catalysed by molybdopterin adenylyltransferase: moaB (SATW20_24070).
5. Adenylated molybdopterin => Molybdoenzyme molybdenum cofactor. Adenylated molybdopterin + Molybdate <=> Molybdoenzyme molybdenum cofactor + AMP + H2O (R09735, EC 2.10.1.1). Catalysed by molybdopterin molybdotransferase: moeA (SATW20_24050).

[Further reactions]
  GTP => 2,5-Diamino-6-(5-phospho-D-ribosylamino)pyrimidin-4(3H)-one. GTP + 4 H2O <=> Formate + 2,5-Diamino-6-(5-phospho-D-ribosylamino)pyrimidin-4(3H)-one + 2 Orthophosphate (R00425, EC 3.5.4.25). Catalysed by 3,4-dihydroxy 2-butanone 4-phosphate synthase / GTP cyclohydrolase II: ribA (SATW20_17590).
  7,8-Dihydroneopterin 3'-triphosphate => 6-Pyruvoyltetrahydropterin. 7,8-Dihydroneopterin 3'-triphosphate <=> 6-Pyruvoyltetrahydropterin + Triphosphate (R04286, EC 4.2.3.12). Catalysed by 6-pyruvoyltetrahydropterin/6-carboxytetrahydropterin synthase: SATW20_07860.
  7,8-Dihydroneopterin => 7,8-Dihydroxanthopterin. 7,8-Dihydroneopterin + Oxygen <=> 7,8-Dihydroxanthopterin + Formate + Glycolaldehyde (R11037, EC 1.13.11.81). Catalysed by 7,8-dihydroneopterin aldolase/epimerase/oxygenase: folB.
  7,8-Dihydroneopterin <=> 7,8-Dihydromonapterin (R11073, EC 5.1.99.8). Catalysed by 7,8-dihydroneopterin aldolase/epimerase/oxygenase: folB.
  Dihydrofolate <=> Folate. Dihydrofolate + NAD+ <=> Folate + NADH + H+ (R02235, EC 1.5.1.3). Catalysed by dihydrofolate reductase: dfrB; dihydrofolate reductase (trimethoprim resistance protein): dfrG.
  Folate => Tetrahydrofolate. Tetrahydrofolate + 2 NAD+ <=> Folate + 2 NADH + 2 H+ (R00937, EC 1.5.1.3). Catalysed by dihydrofolate reductase: dfrB; dihydrofolate reductase (trimethoprim resistance protein): dfrG.
  Tetrahydrofolate <=> THF-L-glutamate. ATP + Tetrahydrofolate + L-Glutamate <=> ADP + Orthophosphate + THF-L-glutamate (R00942, EC 6.3.2.17). Catalysed by dihydrofolate synthase / folylpolyglutamate synthase: folC.
  Folate => Tetrahydrofolate. Tetrahydrofolate + 2 NADP+ <=> Folate + 2 NADPH + 2 H+ (R00940, EC 1.5.1.3). Catalysed by dihydrofolate reductase: dfrB; dihydrofolate reductase (trimethoprim resistance protein): dfrG.
  Dihydrofolate <=> Folate. Dihydrofolate + NADP+ <=> Folate + NADPH + H+ (R02236, EC 1.5.1.3). Catalysed by dihydrofolate reductase: dfrB; dihydrofolate reductase (trimethoprim resistance protein): dfrG.
  7,8-Dihydrobiopterin => Tetrahydrobiopterin. Tetrahydrobiopterin + NADP+ <=> 7,8-Dihydrobiopterin + NADPH + H+ (R11765, EC 1.5.1.3). Catalysed by dihydrofolate reductase: dfrB.
  Molybdoenzyme molybdenum cofactor => Guanylyl molybdenum cofactor. Molybdoenzyme molybdenum cofactor + GTP <=> Guanylyl molybdenum cofactor + Diphosphate (R11581, EC 2.7.7.77). Catalysed by molybdenum cofactor guanylyltransferase: mobA (SATW20_24010).
  Chorismate => 4-Amino-4-deoxychorismate. Chorismate + L-Glutamine <=> 4-Amino-4-deoxychorismate + L-Glutamate (R01716, EC 2.6.1.85). Catalysed by para-aminobenzoate synthetase component II: SATW20_07880; para-aminobenzoate synthetase component I: SATW20_07890.
  4-Amino-4-deoxychorismate => 4-Aminobenzoate. 4-Amino-4-deoxychorismate <=> 4-Aminobenzoate + Pyruvate (R05553, EC 4.1.3.38). Catalysed by 4-amino-4-deoxychorismate lyase: SATW20_07900.
  THF-polyglutamate <=> THF-polyglutamate. ATP + THF-polyglutamate(n) + L-Glutamate <=> ADP + Orthophosphate + THF-polyglutamate(n+1) (R04241, EC 6.3.2.17). Catalysed by dihydrofolate synthase / folylpolyglutamate synthase: folC.

[Compounds on the reference map, across all species]
GTP; Tetrahydrofolate; 5-Phospho-alpha-D-ribose 1-diphosphate; 4-Hydroxybenzoate; Chorismate; Glycolaldehyde; Dihydrobiopterin; Tetrahydrobiopterin; Dihydrofolate; Folate; 4-Aminobenzoate; Sepiapterin; Dihydropteroate; 5,6,7,8-Tetrahydromethanopterin; 6-(Hydroxymethyl)-7,8-dihydropterin; 2,5-Diamino-6-(5-phospho-D-ribosylamino)pyrimidin-4(3H)-one; Pyrimidodiazepine; 7,8-Dihydrobiopterin; THF-polyglutamate; 6-Pyruvoyltetrahydropterin; 6-Lactoyl-5,6,7,8-tetrahydropterin; 6-Hydroxymethyl-7,8-dihydropterin diphosphate; 7,8-Dihydroneopterin; 7,8-Dihydroneopterin 3'-triphosphate; Formamidopyrimidine nucleoside triphosphate; 2,5-Diaminopyrimidine nucleoside triphosphate; Molybdopterin; Dihydroneopterin phosphate; Neopterin; 7,8-Dihydromethanopterin; 2,5-Diamino-6-(5'-triphosphoryl-3',4'-trihydroxy-2'-oxopentyl)-amino-4-oxopyrimidine; Biopterin; THF-L-glutamate; 4-Amino-4-deoxychorismate; 4a-Hydroxytetrahydrobiopterin; 7-Cyano-7-carbaguanine; 7-Aminomethyl-7-carbaguanine; Molybdoenzyme molybdenum cofactor; Precursor Z; Tetrahydrosarcinapterin; Adenylated molybdopterin; Guanylyl molybdenum cofactor; 6-Carboxy-5,6,7,8-tetrahydropterin; 7-Carboxy-7-carbaguanine; L-threo-Tetrahydrobiopterin; 4-(beta-D-Ribofuranosyl)aniline 5'-phosphate; N-[(7,8-Dihydropterin-6-yl)methyl]-4-(beta-D-ribofuranosyl)aniline 5'-phosphate; 7,8-Dihydroneopterin 2'-phosphate; 7,8-Dihydroneopterin 2',3'-cyclic phosphate; 5,6,7,8-Tetrahydromonapterin; 7,8-Dihydromonapterin; 7,8-Dihydroxanthopterin; 7,8-Dihydromonapterin 3'-triphosphate; 4-(beta-D-Ribofuranosyl)phenol 5'-phosphate; (8S)-3',8-Cyclo-7,8-dihydroguanosine 5'-triphosphate; Cytidylyl molybdenum cofactor; Thio-molybdenum cofactor; 6-(1'-Hydroxy-2'-oxopropyl)-tetrahydropterin

[Modules complete in this genome]
  Tetrahydrofolate biosynthesis, GTP => THF (M00126)
  Molybdenum cofactor biosynthesis, GTP => molybdenum cofactor (M00880)
  PreQ1 biosynthesis, GTP => 7-Aminomethyl-7-deazaguanine (M00988)

[Related pathways]
  Purine metabolism; Benzoate degradation; Phenylalanine, tyrosine and tryptophan biosynthesis; One carbon pool by folate; Methane metabolism
